One subsystem of AGORA2 Streptococcus agalactiae CCUG 24810, a genome-scale metabolic model of Streptococcus agalactiae CCUG 24810, version 2.01: 16 reactions and 12 genes.

1. S-Adenosyl-L-methionine:zymosterol C-methyltransferase
   S-Adenosyl-L-methionine + zymosterol <=> S-Adenosyl-L-homocysteine + Fecosterol + H+  (cytosol)
   Genes: QOR44_RS06450 or SAG0052_RS117060

2. S-Adenosyl-L-methionine: Cycloartenol Methyltransferase
   S-Adenosyl-L-methionine + Cycloartenol <=> 24-Methylenecycloartanol + S-Adenosyl-L-homocysteine + H+  (cytosol)
   Genes: QOR44_RS06450 or SAG0052_RS117060

3. S-Adenosyl-L-methionine:5,7,4-trihydroxyflavone 4-O-methyltransferase
   S-Adenosyl-L-methionine + Apigenin <=> Acacetin + S-Adenosyl-L-homocysteine + H+  (cytosol)
   Genes: WP_000244923.1 or SAG0052_RS111860

4. hydroxycinnamoyl-CoA:anthocyanidin 3,5-diglucoside 5-O-glucoside-6-O-hydroxycinnamoyltransferase
   Caffeoyl-CoA + Pelargonidin 3,5-di-beta-D-glucoside <=> CoA + H+ + Pelargonidin 3-glucoside 5-caffeoylglucoside  (cytosol)
   Genes: SAG0052_RS121115

5. hydroxycinnamoyl-CoA:anthocyanidin 3,5-diglucoside 5-O-glucoside-6-O-hydroxycinnamoyltransferase
   Caffeoyl-CoA + Delphinidin 3,5-diglucoside <=> CoA + Delphinidin 3-glucoside 5-caffoyl-glucoside + H+  (cytosol)
   Genes: SAG0052_RS121115

6. hydroxycinnamoyl-CoA:anthocyanidin 3,5-diglucoside 5-O-glucoside-6-O-hydroxycinnamoyltransferase
   4-coumaroyl-CoA(4-) + Pelargonidin 3,5-di-beta-D-glucoside <=> Pelargonidin 3-O-beta-D-glucoside 5-O-(6-coumaroyl-beta-D-glucoside) + CoA  (cytosol)
   Genes: SAG0052_RS121115

7. hydroxycinnamoyl-CoA:anthocyanidin 3,5-diglucoside 5-O-glucoside-6-O-hydroxycinnamoyltransferase
   4-coumaroyl-CoA(4-) + Delphinidin 3,5-diglucoside <=> Delphinidin 3-O-beta-D-glucoside 5-O-(6-coumaroyl-beta-D-glucoside) + CoA  (cytosol)
   Genes: SAG0052_RS121115

8. hydroxycinnamoyl-CoA:anthocyanidin 3,5-diglucoside 5-O-glucoside-6-O-hydroxycinnamoyltransferase
   Caffeoyl-CoA + Cyanin <=> Cyanidin 3-glucoside 5-caffeoylglucoside + CoA + H+  (cytosol)
   Genes: SAG0052_RS121115

9. hydroxycinnamoyl-CoA:anthocyanidin 3,5-diglucoside 5-O-glucoside-6-O-hydroxycinnamoyltransferase
   4-coumaroyl-CoA(4-) + Cyanin <=> Cyanidin 3-O-beta-D-glucoside 5-O-(6-coumaroyl-beta-D-glucoside) + CoA  (cytosol)
   Genes: SAG0052_RS121115

10. (R)-mandelate:NAD+ 2-oxidoreductase
   NAD+ + (R)-Mandelate <=> Benzoylformate + H+ + NADH  (cytosol)
   Genes: WP_000542446.1 or SAG0052_RS119520

11. (R)-(+)-Citronellal:NAD+ Oxidoreductase
   H2O + NAD+ + (R)-(+)-Citronellal <=> Citronellate + 2 H+ + NADH  (cytosol)
   Genes: WP_000542446.1 or SAG0052_RS119520

12. (S)-(-)-Citronellal:NAD+ Oxidoreductase
   H2O + NAD+ + (S)-3,7-Dimethyloct-6-enal <=> Citronellate + 2 H+ + NADH  (cytosol)
   Genes: WP_000542446.1 or SAG0052_RS119520

13. thiomorpholine-3-carboxylate:NADP+ 5,6-oxidoreductase
   NADP+ + Thiomorpholine 3-carboxylate <=> 3,4-Dehydrothiomorpholine-3-carboxylate + H+ + NADPH  (cytosol)
   Genes: QOR44_RS05410 or WP_000766630.1

14. thiomorpholine-3-carboxylate:NAD+ 5,6-oxidoreductase
   NAD+ + Thiomorpholine 3-carboxylate <=> 3,4-Dehydrothiomorpholine-3-carboxylate + H+ + NADH  (cytosol)
   Genes: QOR44_RS05410 or WP_000766630.1

15. violaxanthin-neoxanthin isomerase (epoxide-opening)
   Violaxanthin <=> Neoxanthin  (cytosol)
   Genes: SAG0052_RS113055 or WP_000049272.1 or WP_000675284.1

16. violaxanthin-neoxanthin isomerase (epoxide-opening)
   9-cis-Neoxanthin <=> 9-cis-Violaxanthin  (cytosol)
   Genes: WP_000675284.1 or SAG0052_RS113055 or WP_000049272.1

Genes: QOR44_RS06450, SAG0052_RS117060, SAG0052_RS121115, WP_000542446.1, SAG0052_RS119520, WP_000244923.1, SAG0052_RS111860, QOR44_RS05410, WP_000766630.1, SAG0052_RS113055, WP_000049272.1, WP_000675284.1

Subsystem: Flavonoid, isoflavonoid, and polyphenol metabolism